Threonine and Lysine Metabolism in an organism or community that the file does not name
Subsystem of iLB1025 (pwendering/respiration_modelling), a genome-scale metabolic model of an organism or community that the file does not name. It holds 6 reactions and 6 genes.
The model file names no subsystems; reactions are grouped by the subsystem or pathway that their identifiers have in BiGG, VMH, KEGG or MetaCyc, so a group may be only a fragment of its pathway.

1. Aspartate kinase (ASPK_h), EC 2.7.2.4
   L-Aspartate + ATP -> 4-Phospho-L-aspartate + ADP  (chloroplast)
   Genes: 306602 or 306579

2. threonine aldolase (THRA_c), EC 4.1.2.48, 4.1.2.5
   Acetaldehyde + Glycine <-> L-Threonine  (cytoplasm)
   Genes: 309390

3. aspartate kinase (ASPK_c), EC 2.7.2.4
   L-Aspartate + ATP -> 4-Phospho-L-aspartate + ADP  (cytoplasm)
   Genes: 306602

4. homoserine kinase (HSK_h), EC 2.7.1.39
   ATP + L-Homoserine -> ADP + H+ + O-Phospho-L-homoserine  (chloroplast)
   Genes: 304242

5. threonine synthase (THRS_h), EC 4.2.3.1
   H2O + O-Phospho-L-homoserine -> Phosphate + L-Threonine  (chloroplast)
   Genes: 310076

6. threonine synthase (THRS_c), EC 4.2.3.1
   H2O + O-Phospho-L-homoserine -> Phosphate + L-Threonine  (cytoplasm)
   Genes: 300927